Cardiolipin Biosynthesis CL(a-13:0/a-13:0/a-13:0/i-24:0)[rac] (SMP0407831)

Organism: Mus musculus
Category: Metabolite Pathway / Metabolic

Description:
Cardiolipin (CL) is an important component of the inner mitochondrial membrane where it constitutes about 20% of the total lipid composition. It is essential for the optimal function of numerous enzymes that are involved in mitochondrial energy metabolism (Wikipedia). Cardiolipin biosynthesis occurs mainly in the mitochondria, but there also exists an alternative synthesis route for CDP-diacylglycerol that takes place in the endoplasmic reticulum. This second route may supplement this pathway. All membrane-localized enzymes are coloured dark green in the image. First, dihydroxyacetone phosphate (or glycerone phosphate) from glycolysis is used by the cytosolic enzyme glycerol-3-phosphate dehydrogenase [NAD(+)] to synthesize sn-glycerol 3-phosphate. Second, the mitochondrial outer membrane enzyme glycerol-3-phosphate acyltransferase esterifies an acyl-group to the sn-1 position of sn-glycerol 3-phosphate to form 1-acyl-sn-glycerol 3-phosphate (lysophosphatidic acid or LPA). Third, the enzyme 1-acyl-sn-glycerol-3-phosphate acyltransferase converts LPA into phosphatidic acid (PA or 1,2-diacyl-sn-glycerol 3-phosphate) by esterifying an acyl-group to the sn-2 position of the glycerol backbone. PA is then transferred to the inner mitochondrial membrane to continue cardiolipin synthesis. Fourth, magnesium-dependent phosphatidate cytidylyltransferase catalyzes the conversion of PA into CDP-diacylglycerol. Fifth, CDP-diacylglycerol--glycerol-3-phosphate 3-phosphatidyltransferase synthesizes phosphatidylglycerophosphate (PGP). Sixth, phosphatidylglycerophosphatase and protein-tyrosine phosphatase dephosphorylates PGP to form phosphatidylglycerol (PG). Last, cardiolipin synthase catalyzes the synthesis of cardiolipin by transferring a phosphatidyl group from a second CDP-diacylglycerol to PG. It requires a divalent metal cation cofactor.

Proteins:
Glycerol-3-phosphate dehydrogenase [NAD(+)], cytoplasmic (Gpd1, P13707); Glycerol-3-phosphate dehydrogenase [NAD(+)], cytoplasmic (Gpd1, Q5DTS5); 1-Acyl-sn-glycerol-3-phosphate acyltransferase epsilon (Agpat5, Q9D1E8); 1-acyl-sn-glycerol-3-phosphate acyltransferase epsilon (Agpat5, Q8CGN6); Phosphatidate cytidylyltransferase 2 (Cds2, Q99L43); Phosphatidate cytidylyltransferase 2 (Cds2, Q6NSU1); CDP-diacylglycerol--glycerol-3-phosphate 3-phosphatidyltransferase, mitochondrial (Pgs1, Q8BHF7); CDP-diacylglycerol--glycerol-3-phosphate 3-phosphatidyltransferase, mitochondrial (Pgs1, Q8R4R7); Phosphatidylglycerophosphatase and protein-tyrosine phosphatase 1 (Ptpmt1, Q66GT5); Phosphatidylglycerophosphatase and protein-tyrosine phosphatase 1 (Ptpmt1, Q9D622); Glycerol-3-phosphate acyltransferase; Cardiolipin synthase

Genes in the diagram:
Gpam, Crls1

Metabolites:
Anteisotridecanoyl-CoA; CDP-DG(a-13:0/a-13:0); CDP-DG(a-13:0/i-24:0); Coenzyme A; Cytidine monophosphate; Cytidine triphosphate; Dihydroxyacetone phosphate; Glycerol 3-phosphate; Hydrogen Ion; LysoPA(a-13:0/0:0); NAD; NADH; PA(a-13:0/a-13:0); PG(16:0/16:0); PGP(a-13:0/a-13:0); Phosphate; Pyrophosphate; Water

Reactions among these elements:
1. Dihydroxyacetone phosphate + NADH => Glycerol 3-phosphate + NAD; enzyme: Glycerol-3-phosphate dehydrogenase [NAD(+)], cytoplasmic (Gpd1)
2. Anteisotridecanoyl-CoA + Glycerol 3-phosphate => Coenzyme A + LysoPA(a-13:0/0:0); enzyme: Glycerol-3-phosphate acyltransferase
3. LysoPA(a-13:0/0:0) + Anteisotridecanoyl-CoA => PA(a-13:0/a-13:0) + Coenzyme A; enzyme: 1-Acyl-sn-glycerol-3-phosphate acyltransferase epsilon
4. Cytidine triphosphate + PA(a-13:0/a-13:0) => Pyrophosphate + CDP-DG(a-13:0/a-13:0); enzyme: Phosphatidate cytidylyltransferase 2
5. CDP-DG(a-13:0/a-13:0) + Glycerol 3-phosphate => PGP(a-13:0/a-13:0) + Cytidine monophosphate; enzyme: CDP-diacylglycerol--glycerol-3-phosphate 3-phosphatidyltransferase, mitochondrial

References:
PMID 3027100, PMID 3755721, PMID 3015943, PMID 1721057, PMID 16682971, PMID 16141072